A KEGG organism pathway
Organism: Enterobacter ludwigii EN-119 (Prokaryotes > Bacteria > Enterobacteria > Enterobacter)
The steps and any description are KEGG's general ones. This genome's genes are matched to them by orthology.

Reaction sequence 1 (genes listed for only part of it)
1) L-Methionine => S-Adenosyl-L-methionine. Orthophosphate + Diphosphate + S-Adenosyl-L-methionine <=> ATP + L-Methionine + H2O (R00177, EC 2.5.1.6). Catalysed by S-adenosylmethionine synthetase: BH714_21060.
2) S-Adenosyl-L-methionine => S-Adenosylmethioninamine. S-Adenosyl-L-methionine + H+ <=> S-Adenosylmethioninamine + CO2 (R00178, EC 4.1.1.50). Catalysed by S-adenosylmethionine decarboxylase: BH714_18530.
3) S-Adenosylmethioninamine => 5'-Methylthioadenosine. S-Adenosylmethioninamine + Putrescine <=> 5'-Methylthioadenosine + Spermidine (R01920, EC 2.5.1.16). Catalysed by spermidine synthase: BH714_18535.
4) 5'-Methylthioadenosine => 5-Methylthio-D-ribose. 5'-Methylthioadenosine + H2O <=> Adenine + 5-Methylthio-D-ribose (R01401, EC 3.2.2.9). Catalysed by adenosylhomocysteine nucleosidase: BH714_18685.
5) 5-Methylthio-D-ribose => S-Methyl-5-thio-D-ribose 1-phosphate. ATP + 5-Methylthio-D-ribose <=> ADP + S-Methyl-5-thio-D-ribose 1-phosphate (R04143, EC 2.7.1.100). Catalysed by 5-methylthioribose kinase: BH714_02035.
* Alternative to steps 4-5: 5'-Methylthioadenosine => S-Methyl-5-thio-D-ribose 1-phosphate. 5'-Methylthioadenosine + Orthophosphate <=> Adenine + S-Methyl-5-thio-D-ribose 1-phosphate (R01402, EC 2.4.2.28). Catalysed by purine-nucleoside/S-methyl-5'-thioadenosine phosphorylase / adenosine deaminase: BH714_22885.
6) S-Methyl-5-thio-D-ribose 1-phosphate <=> S-Methyl-5-thio-D-ribulose 1-phosphate (R04420, EC 5.3.1.23). Catalysed by methylthioribose-1-phosphate isomerase: BH714_02040.
7) S-Methyl-5-thio-D-ribulose 1-phosphate => 2,3-Diketo-5-methylthiopentyl-1-phosphate. S-Methyl-5-thio-D-ribulose 1-phosphate <=> 2,3-Diketo-5-methylthiopentyl-1-phosphate + H2O (R07392, EC 4.2.1.109). Catalysed by methylthioribulose-1-phosphate dehydratase: BH714_02060.
8) 2,3-Diketo-5-methylthiopentyl-1-phosphate => 2-Hydroxy-3-keto-5-methylthiopentenyl-1-phosphate. Reaction R07393. No gene is listed for this step.
9) 2-Hydroxy-3-keto-5-methylthiopentenyl-1-phosphate => 1,2-Dihydroxy-5-(methylthio)pent-1-en-3-one. Reaction R07394. No gene is listed for this step.
* Alternative to steps 8-9: 2,3-Diketo-5-methylthiopentyl-1-phosphate => 1,2-Dihydroxy-5-(methylthio)pent-1-en-3-one. 2,3-Diketo-5-methylthiopentyl-1-phosphate + H2O <=> 1,2-Dihydroxy-5-(methylthio)pent-1-en-3-one + Orthophosphate (R07395, EC 3.1.3.77). Catalysed by enolase-phosphatase E1: BH714_02055.
10) 1,2-Dihydroxy-5-(methylthio)pent-1-en-3-one => 4-Methylthio-2-oxobutanoic acid. 1,2-Dihydroxy-5-(methylthio)pent-1-en-3-one + Oxygen <=> 4-Methylthio-2-oxobutanoic acid + Formate (R07364, EC 1.13.11.54). Catalysed by 1,2-dihydroxy-3-keto-5-methylthiopentene dioxygenase: BH714_02050.
11) 4-Methylthio-2-oxobutanoic acid => L-Methionine. 4-Methylthio-2-oxobutanoic acid + L-Glutamate <=> L-Methionine + 2-Oxoglutarate (R07396, EC 2.6.1.57). Catalysed by aromatic-amino-acid transaminase: BH714_19120.

Reaction sequence 2 (genes listed for only part of it)
1) L-Aspartate => 4-Phospho-L-aspartate. ATP + L-Aspartate <=> ADP + 4-Phospho-L-aspartate (R00480, EC 2.7.2.4). Catalysed by aspartate kinase: BH714_18960; bifunctional aspartokinase / homoserine dehydrogenase 1: BH714_18000; bifunctional aspartokinase / homoserine dehydrogenase 2: BH714_14575.
2) 4-Phospho-L-aspartate => L-Aspartate 4-semialdehyde. L-Aspartate 4-semialdehyde + Orthophosphate + NADP+ <=> 4-Phospho-L-aspartate + NADPH + H+ (R02291, EC 1.2.1.11). Catalysed by aspartate-semialdehyde dehydrogenase: BH714_06445, BH714_13880.
3) L-Aspartate 4-semialdehyde <=> L-Homoserine. L-Homoserine + NAD+ <=> L-Aspartate 4-semialdehyde + NADH + H+ (R01773, EC 1.1.1.3). Catalysed by bifunctional aspartokinase / homoserine dehydrogenase 1: BH714_18000; bifunctional aspartokinase / homoserine dehydrogenase 2: BH714_14575. Alternatively: L-Homoserine + NADP+ <=> L-Aspartate 4-semialdehyde + NADPH + H+ (R01775, EC 1.1.1.3). Catalysed by bifunctional aspartokinase / homoserine dehydrogenase 1: BH714_18000; bifunctional aspartokinase / homoserine dehydrogenase 2: BH714_14575.
4) L-Homoserine <=> O-Succinyl-L-homoserine. Succinyl-CoA + L-Homoserine <=> CoA + O-Succinyl-L-homoserine (R01777, EC 2.3.1.46). Catalysed by homoserine O-succinyltransferase/O-acetyltransferase: BH714_18910.
5) O-Succinyl-L-homoserine => L-Cystathionine. O-Succinyl-L-homoserine + L-Cysteine <=> L-Cystathionine + Succinate (R03260, EC 2.5.1.48). Catalysed by cystathionine gamma-synthase: BH714_14580.
6) From the product of step 3: L-Homoserine => O-Phospho-L-homoserine. ATP + L-Homoserine <=> ADP + O-Phospho-L-homoserine (R01771, EC 2.7.1.39). Catalysed by homoserine kinase: BH714_18005.
7) O-Phospho-L-homoserine => L-Cystathionine. Reaction R13363. No gene is listed for this step.
8) L-Cystathionine => L-Homocysteine. L-Cystathionine + H2O <=> L-Homocysteine + Ammonia + Pyruvate (R01286, EC 4.4.1.13). Catalysed by cysteine-S-conjugate beta-lyase: BH714_20800; cysteine-S-conjugate beta-lyase: BH714_05995.
9) L-Homocysteine => L-Methionine. 5-Methyltetrahydrofolate + L-Homocysteine <=> Tetrahydrofolate + L-Methionine (R00946, EC 2.1.1.13). Catalysed by 5-methyltetrahydrofolate--homocysteine methyltransferase: BH714_18935. Alternatively: 5-Methyltetrahydropteroyltri-L-glutamate + L-Homocysteine <=> Tetrahydropteroyltri-L-glutamate + L-Methionine (R04405, EC 2.1.1.14). Catalysed by 5-methyltetrahydropteroyltriglutamate--homocysteine methyltransferase: BH714_06730, BH714_23225.

Reaction sequence 3
1) L-Serine <=> O-Acetyl-L-serine. L-Serine + Acetyl-CoA <=> O-Acetyl-L-serine + CoA (R00586, EC 2.3.1.30). Catalysed by serine O-acetyltransferase: BH714_10860, BH714_15815.
2) O-Acetyl-L-serine + Hydrogen sulfide => L-Cysteine. O-Acetyl-L-serine + Hydrogen sulfide <=> L-Cysteine + Acetate (R00897, EC 2.5.1.47). Catalysed by cysteine synthase: BH714_12405.

Reaction sequence 4
1) L-Serine + L-Homocysteine => L-Cystathionine. L-Serine + L-Homocysteine <=> L-Cystathionine + H2O (R01290, EC 4.2.1.22). Catalysed by cystathionine beta-synthase: BH714_05680.
2) L-Cystathionine <=> L-Cysteine. L-Cystathionine + H2O <=> L-Cysteine + Ammonia + 2-Oxobutanoate (R01001, EC 4.4.1.1). Catalysed by cystathionine gamma-lyase: BH714_05675.

Reaction sequence 5 (genes listed for only part of it)
1) L-Methionine => S-Adenosyl-L-methionine. Reaction R00177 (BH714_21060), as in step 1 of reaction sequence 1.
2) S-Adenosyl-L-methionine => S-Adenosyl-L-homocysteine. Reaction R10404. No gene is listed for this step.
3) S-Adenosyl-L-homocysteine => S-Ribosyl-L-homocysteine. S-Adenosyl-L-homocysteine + H2O <=> S-Ribosyl-L-homocysteine + Adenine (R00194, EC 3.2.2.9). Catalysed by adenosylhomocysteine nucleosidase: BH714_18685.
4) S-Ribosyl-L-homocysteine => L-Homocysteine. S-Ribosyl-L-homocysteine <=> (S)-4,5-Dihydroxypentane-2,3-dione + L-Homocysteine (R01291, EC 4.4.1.21). Catalysed by S-ribosylhomocysteine lyase: BH714_22245.
5) L-Homocysteine => L-Cystathionine. Reaction R10305. No gene is listed for this step.
6) L-Cystathionine <=> L-Cysteine. Reaction R01001 (BH714_05675), as in step 2 of reaction sequence 4.

Further reactions
* S-Adenosyl-L-methionine => S-Adenosyl-L-homocysteine. S-Adenosyl-L-methionine + DNA cytosine <=> S-Adenosyl-L-homocysteine + 5-Methylcytosine in DNA (R04858, EC 2.1.1.37). Catalysed by DNA (cytosine-5)-methyltransferase 1: BH714_10285.
* 1,2-Dihydroxy-5-(methylthio)pent-1-en-3-one => 3-(Methylthio)propanoate. 1,2-Dihydroxy-5-(methylthio)pent-1-en-3-one + Oxygen <=> 3-(Methylthio)propanoate + Formate + CO (R07363, EC 1.13.11.53). Catalysed by 1,2-dihydroxy-3-keto-5-methylthiopentene dioxygenase: BH714_02050.
* L-Homocysteine => L-Methionine. S-Methyl-L-methionine + L-Homocysteine <=> 2 L-Methionine (R11063, EC 2.1.1.10). Catalysed by homocysteine S-methyltransferase: BH714_00480.
* L-Homoserine => O-Acetyl-L-homoserine. Acetyl-CoA + L-Homoserine <=> CoA + O-Acetyl-L-homoserine (R01776, EC 2.3.1.31). Catalysed by homoserine O-succinyltransferase/O-acetyltransferase: BH714_18910.
* O-Acetyl-L-homoserine => L-Homocysteine. O-Acetyl-L-homoserine + Thiosulfate + Thioredoxin + H+ <=> L-Homocysteine + Sulfite + Thioredoxin disulfide + Acetate (R02026). Catalysed by cystathionine gamma-synthase: BH714_14580.
* O-Acetyl-L-homoserine => L-Cystathionine. O-Acetyl-L-homoserine + L-Cysteine <=> L-Cystathionine + Acetate (R03217, EC 2.5.1.48). Catalysed by cystathionine gamma-synthase: BH714_14580.
* O-Succinyl-L-homoserine => 2-Oxobutanoate. O-Succinyl-L-homoserine + H2O <=> 2-Oxobutanoate + Succinate + Ammonia (R00999, EC 2.5.1.48). Catalysed by cystathionine gamma-synthase: BH714_14580.
* 2-Oxobutanoate <=> (S)-2-Aminobutanoate. (S)-2-Aminobutanoate + 2-Oxoglutarate <=> 2-Oxobutanoate + L-Glutamate (R10991, EC 2.6.1.42). Catalysed by branched-chain amino acid aminotransferase: BH714_22975.
* (S)-2-Aminobutanoate => gamma-L-Glutamyl-L-2-aminobutyrate. ATP + L-Glutamate + (S)-2-Aminobutanoate <=> ADP + Orthophosphate + gamma-L-Glutamyl-L-2-aminobutyrate (R10993, EC 6.3.2.2). Catalysed by glutamate---cysteine ligase: BH714_22240.
* O-Succinyl-L-homoserine => L-Homocysteine. O-Succinyl-L-homoserine + Hydrogen sulfide <=> L-Homocysteine + Succinate (R01288, EC 2.5.1.48). Catalysed by cystathionine gamma-synthase: BH714_14580.
* L-Cysteine <=> Pyruvate. L-Cysteine + H2O <=> Hydrogen sulfide + Pyruvate + Ammonia (R00782, EC 4.4.1.1, 4.4.1.13, 4.4.1.28). Catalysed by cystathionine gamma-lyase: BH714_05675; cysteine-S-conjugate beta-lyase: BH714_20800; cysteine-S-conjugate beta-lyase: BH714_05995; L-cysteine desulfidase: BH714_00900.
* 3-Sulfino-L-alanine => 3-Sulfinylpyruvate. 3-Sulfino-L-alanine + 2-Oxoglutarate <=> 3-Sulfinylpyruvate + L-Glutamate (R02619, EC 2.6.1.1). Catalysed by aspartate aminotransferase: BH714_03650.
* Mercaptopyruvate => Pyruvate. Mercaptopyruvate + Thioredoxin <=> Hydrogen sulfide + Pyruvate + Thioredoxin disulfide (R03105, EC 2.8.1.2). Catalysed by thiosulfate/3-mercaptopyruvate sulfurtransferase: BH714_12920.
* L-Cysteine <=> Mercaptopyruvate. L-Cysteine + 2-Oxoglutarate <=> Mercaptopyruvate + Glutamate (R00896, EC 2.6.1.1). Catalysed by aspartate aminotransferase: BH714_03650.
* L-Cysteate <=> 3-Sulfopyruvate. L-Cysteate + 2-Oxoglutarate <=> 3-Sulfopyruvate + L-Glutamate (R02433, EC 2.6.1.1). Catalysed by aspartate aminotransferase: BH714_03650.
* L-Cysteine <=> D-Cysteine (R00903, EC 5.1.1.10). Catalysed by amino-acid racemase: BH714_21545.
* D-Cysteine => Pyruvate. D-Cysteine + H2O <=> Hydrogen sulfide + Ammonia + Pyruvate (R01874, EC 4.4.1.15). Catalysed by D-cysteine desulfhydrase: BH714_10080.
* L-Cystine => Thiocysteine. L-Cystine + H2O <=> Pyruvate + Ammonia + Thiocysteine (R02408, EC 4.4.1.1, 4.4.1.13). Catalysed by cystathionine gamma-lyase: BH714_05675; cysteine-S-conjugate beta-lyase: BH714_20800; cysteine-S-conjugate beta-lyase: BH714_05995.
* L-Serine => Dehydroalanine. L-Serine <=> Dehydroalanine + H2O (R00590, EC 4.3.1.17). Catalysed by L-serine dehydratase: BH714_09440, BH714_21750.
* O-Phospho-L-serine <=> 3-Phosphonooxypyruvate. O-Phospho-L-serine + 2-Oxoglutarate <=> 3-Phosphonooxypyruvate + L-Glutamate (R04173, EC 2.6.1.52). Catalysed by phosphoserine aminotransferase: BH714_03550.
* 3-Phosphonooxypyruvate <=> 3-Phospho-D-glycerate. 3-Phospho-D-glycerate + NAD+ <=> 3-Phosphonooxypyruvate + NADH + H+ (R01513, EC 1.1.1.95). Catalysed by D-3-phosphoglycerate dehydrogenase / 2-oxoglutarate reductase: BH714_17160, BH714_21210.
* O-Phospho-L-serine => L-Cysteine. O-Phospho-L-serine + Hydrogen sulfide <=> L-Cysteine + Orthophosphate (R07274, EC 2.5.1.47). Catalysed by cysteine synthase: BH714_12405.
* O-Acetyl-L-serine => S-Sulfo-L-cysteine. O-Acetyl-L-serine + Thiosulfate <=> S-Sulfo-L-cysteine + Acetate (R03132, EC 2.5.1.144). Catalysed by S-sulfo-L-cysteine synthase (O-acetyl-L-serine-dependent): BH714_12430.
* L-Methionine S-oxide => L-Methionine. L-Methionine + Thioredoxin disulfide + H2O <=> L-Methionine S-oxide + Thioredoxin (R02025, EC 1.8.4.14). Catalysed by L-methionine (R)-S-oxide reductase: BH714_09545.
* (2R)-3-Sulfolactate <=> 3-Sulfopyruvate. (2R)-3-Sulfolactate + NAD+ <=> 3-Sulfopyruvate + NADH + H+ (R07136, EC 1.1.1.37). Catalysed by malate dehydrogenase: BH714_19615.

Name of this pathway: Cysteine and methionine metabolism - Enterobacter ludwigii EN-119
KEGG pathway elg00270
Class: Metabolism > Amino acid metabolism

Cysteine and methionine are sulfur-containing amino acids. Cysteine is synthesized from serine through different pathways in different organism groups. In bacteria and plants, cysteine is converted from serine (via acetylserine) by transfer of hydrogen sulfide. In animals, methionine-derived homocysteine is used as sulfur source and its condensation product with serine (cystathionine) is converted to cysteine. Cysteine is metabolized to pyruvate in multiple routes. Methionine is an essential amino acid, which animals cannot synthesize. In bacteria and plants, methionine is synthesized from aspartate. S-Adenosylmethionine (SAM), synthesized from methionine and ATP, is a methyl group donor in many important transfer reactions including DNA methylation for regulation of gene expression. SAM may also be used to regenerate methionine in the methionine salvage pathway.

Modules complete in this genome
* Cysteine biosynthesis, serine => cysteine (M00021)
* Methionine salvage pathway (M00034)
* Cysteine biosynthesis, homocysteine + serine => cysteine (M00338)
* Methionine biosynthesis, aspartate => homoserine => methionine (M00017)
